One subsystem of 156 (SBRG/bigg_models), a genome-scale metabolic model of an organism or community that the file does not name: 9 reactions and 14 genes.

1. Allantoinase, EC 3.5.2.5
   Allantoin + H2O => H+ + Allantoate  (cytosol)
   Genes: LF82_0069

2. NADH:flavorubredoxin oxidoreductase, EC 1.7.1.14
   NADH + H+ + 2 Nitric oxide => NAD+ + H2O + Nitrous oxide  (cytosol)
   Genes: LF82_1508 and LF82_1509

3. Nitrate reductase (Ubiquinol-8)
   Ubiquinol-8 [cytosol] + Nitrate [periplasm] => Ubiquinone-8 [cytosol] + H2O [periplasm] + Nitrite [periplasm]
   Genes: (LF82_1453 and LF82_1452) and LF82_1454 and LF82_1457 and LF82_1458

4. Nitrite Reductase (Ubiquinole-8, periplasm)
   3 Ubiquinol-8 [cytosol] + 2 H+ [periplasm] + Nitrite [periplasm] => 3 Ubiquinone-8 [cytosol] + 2 H2O [periplasm] + Ammonium [periplasm]
   Genes: LF82_1520 and LF82_1521 and LF82_1522 and LF82_1523

5. Nitrite Reductase (Menaquinole-8, periplasm)
   Nitrite [periplasm] + 2 H+ [periplasm] + 3 Menaquinol 8 [cytosol] => 3 Menaquinone 8 [cytosol] + 2 H2O [periplasm] + Ammonium [periplasm]
   Genes: LF82_1520 and LF82_1521 and LF82_1522 and LF82_1523

6. Nitrate reductase (Menaquinol-8) (periplasm), EC 1.7.99.4
   Menaquinol 8 [cytosol] + Nitrate [periplasm] => Menaquinone 8 [cytosol] + H2O [periplasm] + Nitrite [periplasm]
   Genes: (LF82_1453 and LF82_1452) and LF82_1454

7. Nitric oxide dioxygenase, EC 1.14.12.17
   NADH + 2 O2 + 2 Nitric oxide => NAD+ + 2 Nitrate + H+  (cytosol)
   Genes: LF82_1012

8. Nitric oxide dioxygenase, EC 1.14.12.17
   NADPH + 2 Nitric oxide + 2 O2 => 2 Nitrate + NADP+ + H+  (cytosol)
   Genes: LF82_1012

9. Ureidoglycolate hydrolase, EC 3.5.1.116, 3.5.3.19
   (-)-Ureidoglycolate + H2O + 2 H+ => CO2 + 2 Ammonium + Glyoxylate  (cytosol)
   Genes: LF82_0068

Subsystem: Nitrogen Metabolism